One subsystem of kaleta_new (LewisLabUCSD/celegans_reconciliation), a genome-scale metabolic model of Caenorhabditis elegans: 13 reactions and 1 gene.

- sitosterol -> fucosterol + 2 H+ in the cytosol. fucosterol reducatse, no gene assigned. Synonyms: none
citations:
- H2O + fucosterol -> Ethanol + desmosterol in the cytosol. RXN909 194 c, no gene assigned. Synonyms: none
citations:
- Nicotinamide adenine dinucleotide phosphate + desmosterol -> H+ + Nicotinamide adenine dinucleotide phosphate - reduced + cholesta-5,7,24-trien-3beta-ol in the cytosol. DHCR71 c (EC 1.3.1.21), no gene assigned. Synonyms: none
citations:
- 2 H2O + Nicotinamide adenine dinucleotide phosphate + cholesta-5,7,24-trien-3beta-ol -> H+ + Nicotinamide adenine dinucleotide phosphate - reduced + O2 + cholesta-7,24-dien-3-beta-ol in the cytosol. RXN909 204 c (EC 1.14.21.6), no gene assigned. Synonyms: none
citations:
- H+ + Nicotinamide adenine dinucleotide phosphate - reduced + cholesta-7,24-dien-3-beta-ol -> lathosterol + Nicotinamide adenine dinucleotide phosphate in the cytosol. RXN66 321 c (EC 1.3.1.72), encoded by dhcr-24 [WBGene00018718]. Synonyms: none
proteins: F52H2.6
citations:
- lathosterol + 5-Methyltetrahydrofolate -> lophenol + 5,6,7,8-Tetrahydrofolate in the cytosol. RXN909 196 c, no gene assigned. Synonyms: none
citations:
- lophenol -> 4alpha-Methylcholest-8(14)-en-3beta-ol in the cytosol. RXN909 197 c, no gene assigned. Synonyms: none
citations:
- 2 H+ + cholesta-5,7,24-trien-3beta-ol -> 7-dehydro-cholesterol in the cytosol. RXN909 195 c, no gene assigned. Synonyms: none
citations:
- 2 H2O + 7-dehydro-cholesterol + Nicotinamide adenine dinucleotide -> H+ + lathosterol + Nicotinamide adenine dinucleotide - reduced + O2 in the cytosol. RXN909 206 c (EC 1.14.21.6), no gene assigned. Synonyms: none
citations:
- 2 H2O + 7-dehydro-cholesterol + Nicotinamide adenine dinucleotide phosphate -> H+ + lathosterol + Nicotinamide adenine dinucleotide phosphate - reduced + O2 in the cytosol. RXN909 207 c (EC 1.14.21.6), no gene assigned. Synonyms: none
citations:
- 2 H2O + Nicotinamide adenine dinucleotide + cholesta-5,7,24-trien-3beta-ol -> H+ + Nicotinamide adenine dinucleotide - reduced + O2 + cholesta-7,24-dien-3-beta-ol in the cytosol. RXN909 205 c (EC 1.14.21.6), no gene assigned. Synonyms: none
citations:
- H+ + Nicotinamide adenine dinucleotide phosphate - reduced + desmosterol -> Nicotinamide adenine dinucleotide phosphate + Cholesterol in the cytosol. RXN66 28 c (EC 1.3.1.72), encoded by dhcr-24 [WBGene00018718]. Synonyms: none
proteins: F52H2.6
citations:
- Nicotinamide adenine dinucleotide phosphate + Cholesterol -> H+ + 7-dehydro-cholesterol + Nicotinamide adenine dinucleotide phosphate - reduced in the cytosol. 7-dehydrocholesterol reductase (EC 1.3.1.21), no gene assigned. Synonyms: none
citations:

Subsystem: sitosterol metabolsim